Fatty acid elongation in an organism or community that the file does not name
Subsystem of AAA027M14_SEED_model (celawson87/reverseEcology), a genome-scale metabolic model of an organism or community that the file does not name. It holds 6 reactions and 2 genes.
The model file names no subsystems; reactions are grouped by the subsystem or pathway that their identifiers have in BiGG, VMH, KEGG or MetaCyc, so a group may be only a fragment of its pathway.

- (S)-3-Hydroxytetradecanoyl-CoA <=> H2O + (2E)-Tetradecenoyl-CoA in the cytosol_0. (S)-3-Hydroxytetradecanoyl-CoA hydro-lyase (EC 4.2.1.74), encoded by kb|g.261709.CDS.161 or kb|g.261709.CDS.733.
- (S)-Hydroxydecanoyl-CoA <=> H2O + (2E)-Decenoyl-CoA in the cytosol_0. (S)-Hydroxydecanoyl-CoA hydro-lyase (EC 4.2.1.74), encoded by kb|g.261709.CDS.161 or kb|g.261709.CDS.733.
- (S)-3-Hydroxydodecanoyl-CoA <=> (2E)-Dodecenoyl-CoA + H2O in the cytosol_0. (S)-3-Hydroxydodecanoyl-CoA hydro-lyase (EC 4.2.1.74), encoded by kb|g.261709.CDS.161 or kb|g.261709.CDS.733.
- (S)-Hydroxyhexanoyl-CoA <=> H2O + (2E)-Hexenoyl-CoA in the cytosol_0. (S)-Hydroxyhexanoyl-CoA hydro-lyase (EC 4.2.1.74), encoded by kb|g.261709.CDS.161 or kb|g.261709.CDS.733.
- (S)-3-Hydroxyhexadecanoyl-CoA <=> (2E)-Hexadecenoyl-CoA + H2O in the cytosol_0. (S)-3-Hydroxyhexadecanoyl-CoA hydro-lyase (EC 4.2.1.74), encoded by kb|g.261709.CDS.161 or kb|g.261709.CDS.733.
- (S)-Hydroxyoctanoyl-CoA <=> H2O + (2E)-Octenoyl-CoA in the cytosol_0. (S)-Hydroxyoctanoyl-CoA hydro-lyase (EC 4.2.1.74), encoded by kb|g.261709.CDS.161 or kb|g.261709.CDS.733.

Genes: kb|g.261709.CDS.161, kb|g.261709.CDS.733